Valine, leucine, and isoleucine metabolism in Haemophilus influenzae PittAA
Subsystem of AGORA2 Haemophilus influenzae PittAA, a genome-scale metabolic model of Haemophilus influenzae PittAA, version 2.01. It holds 23 reactions and 14 genes.
Reactions are grouped by the subsystem they have in other AGORA2 strains.

reaction | equation | compartment | EC | gene rule | PMID
dihydroxy-acid dehydratase (2,3-dihydroxy-3-methylbutanoate) | (R)-2,3-Dihydroxy-3-methylbutanoate => 3-methyl-2-oxobutanoate + H2O | cytoplasm | 4.2.1.9 | 374928.4.823.peg | -
3-methyl-2-oxobutanoate synthase | 3-Carboxy-3-hydroxy-4-methylpentanoate + CoA + H+ <=> 3-methyl-2-oxobutanoate + Acetyl-CoA + H2O | cytoplasm | 2.3.3.13, 4.1.3.12 | 374928.4.140.peg | -
Valine Transaminase | 2-Oxoglutarate + L-valine <=> 3-methyl-2-oxobutanoate + L-glutamate | cytoplasm | 2.6.1.42, 2.6.1.6 | 374928.4.1009_18.peg | -
Isoleucine Transaminase | 2-Oxoglutarate + L-isoleucine <=> 3-methyl-2-oxopentanoate + L-glutamate | cytoplasm | 2.6.1.42 | 374928.4.1009_18.peg | -
2-oxoisovalerate dehydrogenase (acylating; 3-methyl-2-oxopentanoate) | 3-methyl-2-oxopentanoate + CoA + NAD+ => 2-methylbutanoyl-CoA(4-) + CO2 + NADH | cytoplasm | 1.2.1.25 | - | -
Leucine Transaminase | 2-Oxoglutarate + L-leucine <=> 4-methyl-2-oxopentanoate + L-glutamate | cytoplasm | 2.6.1.42, 2.6.1.6, 2.6.1.67 | 374928.4.1009_18.peg | -
2-oxoisovalerate dehydrogenase (acylating; 4-methyl-2-oxopentaoate) | 4-methyl-2-oxopentanoate + CoA + NAD+ <=> CO2 + Isovaleryl-CoA + NADH | cytoplasm | 1.2.1.25 | - | -
(2R,3S)-3-methylmalate:NAD+ oxidoreductase | D-erythro-3-Methylmalate + NAD+ => 2-Oxobutanoate + CO2 + NADH | cytoplasm | - | 374928.4.141.peg | -
(S)-2-Aceto-2-hydroxybutanoate pyruvate-lyase (carboxylating) | 2-Oxobutanoate + Hydroxy ethyl Thiamin diphosphate <=> (S)-2-Aceto-2-hydroxybutanoate + Thiamine diphosphate | cytoplasm | 2.2.1.6 | 374928.4.1654_6.peg or 374928.4.1655_6.peg or 374928.4.1656_7.peg or 374928.4.825_6.peg | -
(S)-2-Aceto-2-hydroxybutanoate isomerase | (S)-2-Aceto-2-hydroxybutanoate <=> (R)-3-Hydroxy-3-methyl-2-oxopentanoate | cytoplasm | 1.1.1.86, 5.4.99.3 | CGSHIAA_RS02140 | -
(R)-2,3-Dihydroxy-3-methylpentanoate:NADP+ oxidoreductase | (R)-2,3-Dihydroxy-3-methylpentanoate + NADP+ <=> (R)-3-Hydroxy-3-methyl-2-oxopentanoate + H+ + NADPH | cytoplasm | 1.1.1.86 | CGSHIAA_RS02140 | -
ketol-acid reductoisomerase (2-Acetolactate) | (S)-2-Aceto-2-hydroxybutanoate + H+ + NADPH <=> (R)-2,3-Dihydroxy-3-methylpentanoate + NADP+ | cytoplasm | 1.1.1.86 | 374928.4.1496.peg | -
Dihydroxy-acid dehydratase (2,3-dihydroxy-3-methylpentanoate) | (R)-2,3-Dihydroxy-3-methylpentanoate => 3-methyl-2-oxopentanoate + H2O | cytoplasm | 4.2.1.9 | 374928.4.823.peg | -
pyruvatethiamin diphosphate acetaldehydetransferase | H+ + Pyruvate + Thiamine diphosphate => CO2 + Hydroxy ethyl Thiamin diphosphate | cytoplasm | 2.2.1.6 | (unknown gene and CGSHIAA_RS01405) or CGSHIAA_RS07340 | -
2-Acetolactate pyruvate-lyase (carboxylating) | (S)-2-Acetolactate + Thiamine diphosphate <=> Hydroxy ethyl Thiamin diphosphate + Pyruvate | cytoplasm | 2.2.1.6 | 374928.4.1654_6.peg or 374928.4.1655_6.peg or 374928.4.1656_7.peg or 374928.4.825_6.peg | -
Lipoamide synthase | S-Acetyldihydrolipoamide + Thiamine diphosphate => Hydroxy ethyl Thiamin diphosphate + lipoamide | cytoplasm | 1.2.4.1 | CGSHIAA_RS07340 | -
3-isopropylmalate dehydrogenase (EC 1.1.1.85) | 3-Carboxy-2-hydroxy-4-methylpentanoate + NAD+ <=> 3-Carboxy-4-methyl-2-oxopentanoate + H+ + NADH | cytoplasm | 1.1.1.85 | 374928.4.141.peg | -
2-Oxo-4-methyl-3-carboxypentanoate decarboxylation | 3-Carboxy-4-methyl-2-oxopentanoate + H+ => 4-methyl-2-oxopentanoate + CO2 | cytoplasm | 1.1.1.85 | - | -
3-isopropylmalate dehydratase | 3-Carboxy-2-hydroxy-4-methylpentanoate <=> 2-Isopropylmaleate + H2O | cytoplasm | 4.2.1.33 | 374928.4.142_15.peg or 374928.4.143_16.peg | -
2-isopropylmalate hydratase | 2-Isopropylmaleate + H2O <=> 3-Carboxy-3-hydroxy-4-methylpentanoate | cytoplasm | 4.2.1.33 | 374928.4.142_15.peg or 374928.4.143_16.peg | -
ketol-acid reductoisomerase (2,3-dihydroxy-3-methylbutanoate) | (R)-2,3-Dihydroxy-3-methylbutanoate + NADP+ <=> (S)-2-Acetolactate + H+ + NADPH | cytoplasm | 1.1.1.86 | 374928.4.1496.peg | -
(S)-2-Acetolactate isomerase | (S)-2-Acetolactate <=> 2-Oxo-3-hydroxyisovalerate | cytoplasm | 5.4.99.3, 1.1.1.86 | 374928.4.1496.peg | -
ketol-acid reductoisomerase (2,3-dihydroxy-3-methylbutanoate) | (R)-2,3-Dihydroxy-3-methylbutanoate + NADP+ <=> 2-Oxo-3-hydroxyisovalerate + H+ + NADPH | cytoplasm | 1.1.1.86 | 374928.4.1496.peg | -